Cysteine and methionine metabolism in Gardnerella vaginalis 315-A
Subsystem of 879307.3 (emmamglass/bacterialvaginosis_interactions), a genome-scale metabolic model of Gardnerella vaginalis 315-A. It holds 15 reactions and 17 genes.
The model file names no subsystems; reactions are grouped by the subsystem or pathway that their identifiers have in BiGG, VMH, KEGG or MetaCyc, so a group may be only a fragment of its pathway.
Identifiers like mpl:Mpal_1220 are KEGG genes, often of other species, which seem to stand in for this genome's matching genes.

1. Serine Acetyltransferase (rxn27109_c), EC 2.3.1.30
   L-Serine + Acetyl-CoA <=> O-Acetyl-L-serine + CoA  (cytosol)
   Genes: mpl:Mpal_1220 or gvh:HMPREF9231_0552

2. Cysteine Synthase (rxn32343_c), EC 2.5.1.47, 2.5.1.65
   H2S + O-Acetyl-L-serine => Acetate + L-Cysteine  (cytosol)
   Genes: gvg:HMPREF0421_21031 or pfla:Pflav_073950

3. CGT (rxn34671_c), EC 2.6.1.1, 2.6.1.3
   L-Glutamate + Mercaptopyruvate <=> 2-Oxoglutarate + L-Cysteine  (cytosol)
   Genes: gvh:HMPREF9231_1230

4. L-Cysteate:2-oxoglutarate aminotransferase (rxn33740_c), EC 2.6.1.1
   L-Cysteate + 2-Oxoglutarate <=> 3-Sulfopyruvate + L-Glutamate  (cytosol)
   Genes: gvh:HMPREF9231_1230

5. 3-Sulfino-L-Alanine:2-Oxoglutarate Aminotransferase (rxn33295_c), EC 2.6.1.1
   3-Sulfinoalanine + 2-Oxoglutarate <=> 3-Sulfinopyruvate + L-Glutamate  (cytosol)
   Genes: gvh:HMPREF9231_1230

6. 3-Mercaptolactate:NAD+ oxidoreductase (rxn02228_c), EC 1.1.1.27
   3-Mercaptolactate + NAD <=> Mercaptopyruvate + NADH + H+  (cytosol)
   Genes: gvh:HMPREF9231_0845 or gvg:HMPREF0421_20527

7. 5'-methylthioadenosine nucleosidase (rxn30734_c), EC 3.2.2.16, 3.2.2.9
   H2O + 5-Methylthioadenosine <=> 5-Methylthio-D-ribose + Adenine  (cytosol)
   Genes: gvh:HMPREF9231_1204 or gvh:HMPREF9231_1176

8. S-Adenosyl-L-homocysteine homocysteinylribohydrolase (rxn00143_c), EC 3.2.2.9
   H2O + S-Adenosyl-homocysteine <=> S-Ribosylhomocysteine + Adenine  (cytosol)
   Genes: gvh:HMPREF9231_1204 or gvh:HMPREF9231_1176

9. S-(5-deoxy-D-ribos-5-yl)-L-homocysteine homocysteine-lyase[(4S)-4,5-dihydroxypentan-2,3-dione-forming] (rxn14169_c), EC 4.4.1.21
   S-Ribosylhomocysteine => N-(3-Oxododecanoyl)homoserine lactone + Homocysteine  (cytosol)
   Genes: gvg:HMPREF0421_20913

10. ADENOSYLHOMOCYSTEINASE-RXN (rxn33400_c), EC 3.3.1.1
   H2O + S-Adenosyl-homocysteine <=> Homocysteine + Adenosine  (cytosol)
   Genes: gvg:HMPREF0421_20382

11. 5-Methyltetrahydrofolate:L-homocysteine S-methyltransferase (rxn35345_c), EC 2.1.1.13
   Homocysteine + 5-Methyltetrahydrofolate <=> L-Methionine + Tetrahydrofolate  (cytosol)
   Genes: daa:AKL17_2636

12. Methionine Adenosyltransferase (rxn28979_c), EC 2.5.1.6
   H2O + ATP + L-Methionine => Phosphate + PPi + S-Adenosyl-L-methionine + H+  (cytosol)
   Genes: gvh:HMPREF9231_0802

13. DNA (cytosine-5-)-methyltransferase (rxn35283_c), EC 2.1.1.37
   DNA cytosine + S-Adenosyl-L-methionine <=> DNA 5-methylcytosine + S-Adenosyl-homocysteine + H+  (cytosol)
   Genes: gvh:HMPREF9231_1365 or ank:AnaeK_3948

14. 5-Methyltetrahydropteroyltriglutamate---Homocysteine S-Methyltransferase (rxn35284_c), EC 2.1.1.14
   Homocysteine + 5-Methyltetrahydropteroyltri-L-glutamate => L-Methionine + Tetrahydropteroyltri-L-glutamate  (cytosol)
   Genes: gvh:HMPREF9231_0819

15. L-Serine hydro-lyase (deaminating) (rxn00426_c), EC 4.3.1.17
   L-Serine <=> Dehydroalanine + H2O  (cytosol)
   Genes: gvg:HMPREF0421_20456

Genes: mpl:Mpal_1220, gvh:HMPREF9231_0552, gvh:HMPREF9231_0845, gvg:HMPREF0421_20527, gvg:HMPREF0421_21031, pfla:Pflav_073950, gvh:HMPREF9231_1365, ank:AnaeK_3948, gvh:HMPREF9231_1230, gvh:HMPREF9231_1204, gvh:HMPREF9231_1176, gvg:HMPREF0421_20382, daa:AKL17_2636, gvh:HMPREF9231_0802, gvh:HMPREF9231_0819, gvg:HMPREF0421_20456, gvg:HMPREF0421_20913